target_model_Cluster24_t1pks (kaist-sbml/gem): Inositol Phosphate Metabolism
Organism: an organism or community that the file does not name
7 reactions and 8 genes.

1. inositol 2-dehydrogenase (INS2D), EC 1.1.1.18
   Nicotinamide adenine dinucleotide + myo-Inositol => Nicotinamide adenine dinucleotide - reduced + H+ + 2-Inosose  (cytoplasm)
   Genes: XNR_RS02745 or SCO7254

2. inosose 2,3-dehydratase (INSDH)
   2-Inosose <=> H2O + 3,5/4-trihydroxycyclohexa-1,2-dione  (cytoplasm)
   Genes: XNR_RS20965

3. 3D-(3,5/4)-trihydroxycyclohexane-1,2-dione hydrolase (THCHDH)
   H2O + 3,5/4-trihydroxycyclohexa-1,2-dione <=> H+ + 5-Deoxy glucuronic acid  (cytoplasm)
   Genes: XNR_RS20985 or XNR_RS06545

4. 5-Deoxy glucuronate isomerase (DGI)
   5-Deoxy glucuronic acid <=> 2-Deoxy-5-keto-D-gluconic acid  (cytoplasm)
   Genes: XNR_RS20980

5. 5-dehydro-2-deoxygluconokinase (DDGK)
   ATP + 2-Deoxy-5-keto-D-gluconic acid => 5-dehydro-2-deoxy-D-gluconate 6-phosphate + ADP + H+  (cytoplasm)
   Genes: XNR_RS20970

6. myo-Inositol-1-phosphate synthase (MI1PS), EC 5.5.1.4
   D-Glucose 6-phosphate => 1D-myo-Inositol 1-phosphate  (cytoplasm)
   Genes: XNR_RS01915 or XNR_RS01915

7. myo-Inositol-1-phosphate synthase (MI1PS2)
   D-Glucose 6-phosphate => 1L-myo-Inositol 1-phosphate  (cytoplasm)
   Genes: XNR_RS01915 or XNR_RS01915

Genes: XNR_RS20970, XNR_RS20980, XNR_RS02745, SCO7254, XNR_RS20965, XNR_RS01915, XNR_RS20985, XNR_RS06545